Cardiolipin Biosynthesis CL(10:0/14:0/21:0/i-21:0) (SMP0177583, PW179275)

Organism: Homo sapiens
Category: Metabolic

Description
Cardiolipin (CL) is an important component of the inner mitochondrial membrane where it constitutes about 20% of the total lipid composition. It is essential for the optimal function of numerous enzymes that are involved in mitochondrial energy metabolism (Wikipedia). Cardiolipin biosynthesis occurs mainly in the mitochondria, but there also exists an alternative synthesis route for CDP-diacylglycerol that takes place in the endoplasmic reticulum. This second route may supplement this pathway. All membrane-localized enzymes are coloured dark green in the image. First, dihydroxyacetone phosphate (or glycerone phosphate) from glycolysis is used by the cytosolic enzyme glycerol-3-phosphate dehydrogenase [NAD(+)] to synthesize sn-glycerol 3-phosphate. Second, the mitochondrial outer membrane enzyme glycerol-3-phosphate acyltransferase esterifies an acyl-group to the sn-1 position of sn-glycerol 3-phosphate to form 1-acyl-sn-glycerol 3-phosphate (lysophosphatidic acid or LPA). Third, the enzyme 1-acyl-sn-glycerol-3-phosphate acyltransferase converts LPA into phosphatidic acid (PA or 1,2-diacyl-sn-glycerol 3-phosphate) by esterifying an acyl-group to the sn-2 position of the glycerol backbone. PA is then transferred to the inner mitochondrial membrane to continue cardiolipin synthesis. Fourth, magnesium-dependent phosphatidate cytidylyltransferase catalyzes the conversion of PA into CDP-diacylglycerol. Fifth, CDP-diacylglycerol--glycerol-3-phosphate 3-phosphatidyltransferase synthesizes phosphatidylglycerophosphate (PGP). Sixth, phosphatidylglycerophosphatase and protein-tyrosine phosphatase dephosphorylates PGP to form phosphatidylglycerol (PG). Last, cardiolipin synthase catalyzes the synthesis of cardiolipin by transferring a phosphatidyl group from a second CDP-diacylglycerol to PG. It requires a divalent metal cation cofactor.

References
PMID 16678169, PMID 21173190, PMID 22409430, PMID 18238778, PMID 16460752, PMID 24549054, PMID 7772607, PMID 14702039, PMID 17974005